AGORA2 Mycoplasma hyopneumoniae J: Transport, extracellular
Organism: Mycoplasma hyopneumoniae J
125 reactions and 22 genes.
Reactions are grouped by the subsystem they have in other AGORA2 strains.

reaction | equation | compartment | EC | gene rule | PMID
1,2 diacylglycerol transport (extracellular to cytoplasm, n-C18:0) | 1,2-Diacyl-sn-glycerol (dioctadecanoyl, n-C18:0) [extracellular] => 1,2-Diacyl-sn-glycerol (dioctadecanoyl, n-C18:0) [cytoplasm] | several | - | - | -
2-Demethylmenaquinone 8 uptake via ABC transporter | 2-Demethylmenaquinone 8 [extracellular] + ATP [cytoplasm] + H2O [cytoplasm] => 2-Demethylmenaquinone 8 [cytoplasm] + ADP [cytoplasm] + H+ [cytoplasm] + phosphate [cytoplasm] | several | - | - | -
4-aminobenzoic acid transport via proton symport | 4-Aminobenzoate [extracellular] + H+ [extracellular] => 4-Aminobenzoate [cytoplasm] + H+ [cytoplasm] | several | - | - | -
Acetaldehyde Reversible Transport | Acetaldehyde [extracellular] <=> Acetaldehyde [cytoplasm] | several | - | - | -
N-Acetyl-D-glucosamine transport via PEP:Pyr PTS | N-acetyl-D-glucosamine [extracellular] + Phosphoenolpyruvate [cytoplasm] => N-acetyl-D-glucosamine 6-phosphate(2-) [cytoplasm] + Pyruvate [cytoplasm] | several | 2.7.1.69 | (MHJ_RS03250 or MHJ_RS03040) and unknown gene and (MHJ_RS03040 or MHJ_RS03250) and ptsP [MHJ_RS02510] | -
Transport of Pyruvate Reversible via Proton Symport | H+ [extracellular] + Pyruvate [extracellular] <=> H+ [cytoplasm] + Pyruvate [cytoplasm] | several | - | - | -
acetate transporter | Acetate [extracellular] <=> Acetate [cytoplasm] | several | - | - | -
adenine transport in via proton symport | Adenine [extracellular] + H+ [extracellular] => Adenine [cytoplasm] + H+ [cytoplasm] | several | - | - | -
adenosine transport in via proton symport | Adenosine [extracellular] + H+ [extracellular] => Adenosine [cytoplasm] + H+ [cytoplasm] | several | - | - | -
Adenosylcobalamin transport via ABC system | Adenosylcobalamin [extracellular] + ATP [cytoplasm] + H2O [cytoplasm] => Adenosylcobalamin [cytoplasm] + ADP [cytoplasm] + H+ [cytoplasm] + phosphate [cytoplasm] | several | - | - | -
2-oxoglutarate reversible transport via symport | 2-Oxoglutarate [extracellular] + H+ [extracellular] <=> 2-Oxoglutarate [cytoplasm] + H+ [cytoplasm] | several | - | - | -
L-alanyl-L-aspartate transport via ABC system | L-alanyl-L-aspartate [extracellular] + ATP [cytoplasm] + H2O [cytoplasm] => ADP [cytoplasm] + L-alanyl-L-aspartate [cytoplasm] + H+ [cytoplasm] + phosphate [cytoplasm] | several | - | MHJ_RS01135 or MHJ_RS02670 or MHJ_RS01140 or MHJ_RS01155 | -
L-alanyl-L-glutamine transport via ABC system | L-alanyl-L-glutamine [extracellular] + ATP [cytoplasm] + H2O [cytoplasm] => ADP [cytoplasm] + L-alanyl-L-glutamine [cytoplasm] + H+ [cytoplasm] + phosphate [cytoplasm] | several | - | MHJ_RS02670 or MHJ_RS01135 or MHJ_RS01140 or MHJ_RS01155 | -
L-alanyl-L-glutamate transport via ABC system | L-alanyl-L-glutamate [extracellular] + ATP [cytoplasm] + H2O [cytoplasm] => ADP [cytoplasm] + L-alanyl-L-glutamate [cytoplasm] + H+ [cytoplasm] + phosphate [cytoplasm] | several | - | MHJ_RS01135 or MHJ_RS02670 or MHJ_RS01140 or MHJ_RS01155 | -
L-alanylglycine transport via ABC system | L-alanylglycine [extracellular] + ATP [cytoplasm] + H2O [cytoplasm] => ADP [cytoplasm] + L-alanylglycine [cytoplasm] + H+ [cytoplasm] + phosphate [cytoplasm] | several | - | MHJ_RS01135 or MHJ_RS02670 or MHJ_RS01140 or MHJ_RS01155 | -
L-alanyl-L-histidine transport via ABC system | L-alanyl-L-histidine [extracellular] + ATP [cytoplasm] + H2O [cytoplasm] => ADP [cytoplasm] + L-alanyl-L-histidine [cytoplasm] + H+ [cytoplasm] + phosphate [cytoplasm] | several | - | MHJ_RS01135 or MHJ_RS02670 or MHJ_RS01140 or MHJ_RS01155 | -
L-alanyl-L-leucine transport via ABC system | L-alanyl-L-leucine [extracellular] + ATP [cytoplasm] + H2O [cytoplasm] => ADP [cytoplasm] + L-alanyl-L-leucine [cytoplasm] + H+ [cytoplasm] + phosphate [cytoplasm] | several | - | MHJ_RS01135 or MHJ_RS02670 or MHJ_RS01140 or MHJ_RS01155 | -
L-alanyl-L-threonine transport via ABC system | L-alanyl-L-threonine [extracellular] + ATP [cytoplasm] + H2O [cytoplasm] => ADP [cytoplasm] + L-alanyl-L-threonine [cytoplasm] + H+ [cytoplasm] + phosphate [cytoplasm] | several | - | MHJ_RS01135 or MHJ_RS02670 or MHJ_RS01140 or MHJ_RS01155 | -
L-Alanine Reversible Transport via Proton Symport | L-alanine [extracellular] + H+ [extracellular] <=> L-alanine [cytoplasm] + H+ [cytoplasm] | several | - | - | -
arbutin transport via PEP:Pyr PTS | Arbutin [extracellular] + Phosphoenolpyruvate [cytoplasm] => Arbutin 6-phosphate [cytoplasm] + Pyruvate [cytoplasm] | several | - | unknown gene and ptsP [MHJ_RS02510] and unknown genes | -
L-arabinose transport via ABC system | L-arabinose [extracellular] + ATP [cytoplasm] + H2O [cytoplasm] => ADP [cytoplasm] + L-arabinose [cytoplasm] + H+ [cytoplasm] + phosphate [cytoplasm] | several | 3.6.3.17 | MHJ_RS01970 | -
L arginine transport in via proton symport | L-arginine [extracellular] + H+ [extracellular] => L-arginine [cytoplasm] + H+ [cytoplasm] | several | - | - | -
L-asparagine reversible transport via proton symport | L-asparagine [extracellular] + H+ [extracellular] <=> L-asparagine [cytoplasm] + H+ [cytoplasm] | several | - | - | -
L-aspartate reversible transport via proton symport | L-aspartate [extracellular] + H+ [extracellular] <=> L-aspartate [cytoplasm] + H+ [cytoplasm] | several | - | - | -
Calcium transport via proton antiport, irreversible | calcium(2+) [extracellular] + H+ [cytoplasm] => calcium(2+) [cytoplasm] + H+ [extracellular] | several | - | - | -
L-cysteinylglycine transport via ABC system | ATP [cytoplasm] + L-cysteinylglycine [extracellular] + H2O [cytoplasm] => ADP [cytoplasm] + L-cysteinylglycine [cytoplasm] + H+ [cytoplasm] + phosphate [cytoplasm] | several | - | MHJ_RS01135 or MHJ_RS02670 or MHJ_RS01140 or MHJ_RS01155 | -
Cholesterol uptake (extracellular) | cholesterol [extracellular] => cholesterol [cytoplasm] | several | - | - | -
CO2 Transporter via Diffusion | CO2 [extracellular] <=> CO2 [cytoplasm] | several | - | - | -
cobalt transport in/out via permease (no H+) | Co2+ [cytoplasm] <=> Co2+ [extracellular] | several | - | - | -
chromate transport out via proton antiport | chromate [cytoplasm] + H+ [extracellular] <=> chromate [extracellular] + H+ [cytoplasm] | several | - | MHJ_RS00790 or MHJ_RS00795 | -
L-cysteine reversible transport via proton symport | L-cysteine [extracellular] + H+ [extracellular] <=> L-cysteine [cytoplasm] + H+ [cytoplasm] | several | - | - | -
Copper transport via ABC system | ATP [cytoplasm] + Cu2+ [extracellular] + H2O [cytoplasm] => ADP [cytoplasm] + Cu2+ [cytoplasm] + H+ [cytoplasm] + phosphate [cytoplasm] | several | 3.6.3.4 | - | -
Gemcitabine (2,2-difluorodeoxycytidine) Purine nucleoside ABC transporter | ATP [cytoplasm] + Gemcitabine [extracellular] + H2O [cytoplasm] => ADP [cytoplasm] + Gemcitabine [cytoplasm] + H+ [cytoplasm] + phosphate [cytoplasm] | several | - | - | -
2,2-Difluorodeoxyuridine export | 2,2-Difluorodeoxyuridine [cytoplasm] => 2,2-Difluorodeoxyuridine [extracellular] | several | - | - | -
Deoxyribose transport via ABC system | ATP [cytoplasm] + 2-deoxy-D-ribose [extracellular] + H2O [cytoplasm] => ADP [cytoplasm] + 2-deoxy-D-ribose [cytoplasm] + H+ [cytoplasm] + phosphate [cytoplasm] | several | - | unknown gene and MHJ_RS02730 and unknown gene and MHJ_RS03225 | -
iron (II) transport via ABC system | ATP [cytoplasm] + Fe2+ [extracellular] + H2O [cytoplasm] => ADP [cytoplasm] + Fe2+ [cytoplasm] + H+ [cytoplasm] + phosphate [cytoplasm] | several | - | - | -
iron (III) transport via ABC system | ATP [cytoplasm] + Fe3+ [extracellular] + H2O [cytoplasm] => ADP [cytoplasm] + Fe3+ [cytoplasm] + H+ [cytoplasm] + phosphate [cytoplasm] | several | 3.6.3.30 | - | -
formate transport via diffusion | Formate [extracellular] <=> Formate [cytoplasm] | several | - | - | -
D-fructose transport via PEP:Pyr PTS | D-Fructose [extracellular] + Phosphoenolpyruvate [cytoplasm] => D-Fructose 1-phosphate [cytoplasm] + Pyruvate [cytoplasm] | several | - | unknown gene and ptsP [MHJ_RS02510] and unknown genes | -
fumarate reversible transport via symport | Fumarate [extracellular] + H+ [extracellular] <=> Fumarate [cytoplasm] + H+ [cytoplasm] | several | - | - | -
Galactitol transport via PEP:Pyr PTS | galactitol [extracellular] + Phosphoenolpyruvate [cytoplasm] => Galactitol 1-phosphate [cytoplasm] + Pyruvate [cytoplasm] | several | - | ptsP [MHJ_RS02510] and unknown genes | -
D-glucosamine transport via PEP:Pyr PTS | D-Glucosamine [extracellular] + Phosphoenolpyruvate [cytoplasm] => D-Glucosamine 6-phosphate [cytoplasm] + Pyruvate [cytoplasm] | several | - | unknown gene and ptsP [MHJ_RS02510] | -
D-glucose transport via ABC system | ATP [cytoplasm] + D-glucose [extracellular] + H2O [cytoplasm] => ADP [cytoplasm] + D-glucose [cytoplasm] + H+ [cytoplasm] + phosphate [cytoplasm] | several | 3.6.3.17 | MHJ_RS01970 | -
D-glucose transport via PEP:Pyr PTS | D-glucose [extracellular] + Phosphoenolpyruvate [cytoplasm] => D-Glucose 6-phosphate [cytoplasm] + Pyruvate [cytoplasm] | several | - | ptsP [MHJ_RS02510] and unknown genes | -
L-glutamine reversible transport via proton symport | L-glutamine [extracellular] + H+ [extracellular] <=> L-glutamine [cytoplasm] + H+ [cytoplasm] | several | - | - | -
L-glutamate transport via proton symport, reversible | L-glutamate [extracellular] + H+ [extracellular] <=> L-glutamate [cytoplasm] + H+ [cytoplasm] | several | - | - | -
Glycyl-L-asparagine transport via ABC system | ATP [cytoplasm] + Glycyl-L-asparagine [extracellular] + H2O [cytoplasm] => ADP [cytoplasm] + Glycyl-L-asparagine [cytoplasm] + H+ [cytoplasm] + phosphate [cytoplasm] | several | - | MHJ_RS01135 or MHJ_RS02670 or MHJ_RS01140 or MHJ_RS01155 | -
Glycyl-L-aspartate transport via ABC system | ATP [cytoplasm] + Glycyl-L-aspartate [extracellular] + H2O [cytoplasm] => ADP [cytoplasm] + Glycyl-L-aspartate [cytoplasm] + H+ [cytoplasm] + phosphate [cytoplasm] | several | - | MHJ_RS01135 or MHJ_RS02670 or MHJ_RS01140 or MHJ_RS01155 | -
Gly-Cys ABC transporter | ATP [cytoplasm] + Gly-Cys [extracellular] + H2O [cytoplasm] => ADP [cytoplasm] + Gly-Cys [cytoplasm] + H+ [cytoplasm] + phosphate [cytoplasm] | several | - | MHJ_RS01135 or MHJ_RS02670 or MHJ_RS01140 or MHJ_RS01155 | -
Glycerol Transport via Channel | Glycerol [cytoplasm] <=> Glycerol [extracellular] | several | - | MHJ_RS01915 | -
Glycyl-L-glutamine transport via ABC system | ATP [cytoplasm] + Glycyl-L-glutamine [extracellular] + H2O [cytoplasm] => ADP [cytoplasm] + Glycyl-L-glutamine [cytoplasm] + H+ [cytoplasm] + phosphate [cytoplasm] | several | - | MHJ_RS02670 or MHJ_RS01135 or MHJ_RS01140 or MHJ_RS01155 | -
Glycyl-L-glutamate transport via ABC system | ATP [cytoplasm] + Glycyl-L-glutamate [extracellular] + H2O [cytoplasm] => ADP [cytoplasm] + Glycyl-L-glutamate [cytoplasm] + H+ [cytoplasm] + phosphate [cytoplasm] | several | - | MHJ_RS02670 or MHJ_RS01135 or MHJ_RS01140 or MHJ_RS01155 | -
Transport of Glycylleucine by the Apical Pept1 Amino Acid Transporters | Glycylleucine [extracellular] + H+ [extracellular] => Glycylleucine [cytoplasm] + H+ [cytoplasm] | several | - | MHJ_RS01135 or MHJ_RS02670 or MHJ_RS01140 or MHJ_RS01155 | -
Glycyl-L-methionine transport via ABC system | ATP [cytoplasm] + Glycyl-L-methionine [extracellular] + H2O [cytoplasm] => ADP [cytoplasm] + Glycyl-L-methionine [cytoplasm] + H+ [cytoplasm] + phosphate [cytoplasm] | several | - | MHJ_RS01135 or MHJ_RS02670 or MHJ_RS01140 or MHJ_RS01155 | -
Glycyl-L-phenylalanine transport via ABC system | ATP [cytoplasm] + Glycylphenylalanine [extracellular] + H2O [cytoplasm] => ADP [cytoplasm] + Glycylphenylalanine [cytoplasm] + H+ [cytoplasm] + phosphate [cytoplasm] | several | - | MHJ_RS02670 or MHJ_RS01135 or MHJ_RS01140 or MHJ_RS01155 | -
Glycyl-L-proline transport via ABC system | ATP [cytoplasm] + Glycylproline [extracellular] + H2O [cytoplasm] => ADP [cytoplasm] + Glycylproline [cytoplasm] + H+ [cytoplasm] + phosphate [cytoplasm] | several | - | MHJ_RS01135 or MHJ_RS02670 or MHJ_RS01140 or MHJ_RS01155 | -
Glycyl-L-tyrosine transport via ABC system | ATP [cytoplasm] + Glycyl-L-tyrosine [extracellular] + H2O [cytoplasm] => ADP [cytoplasm] + Glycyl-L-tyrosine [cytoplasm] + H+ [cytoplasm] + phosphate [cytoplasm] | several | - | MHJ_RS01135 or MHJ_RS02670 or MHJ_RS01140 or MHJ_RS01155 | -
oxidized glutathione irreversible uniport | Oxidized glutathione [extracellular] => Oxidized glutathione [cytoplasm] | several | - | - | -
guanine transport in via proton symport | Guanine [extracellular] + H+ [extracellular] => Guanine [cytoplasm] + H+ [cytoplasm] | several | - | - | -
H2O Transport via Diffusion | H2O [extracellular] <=> H2O [cytoplasm] | several | - | - | -
h2s transport (diffusion) | Hydrogen sulfide [extracellular] <=> Hydrogen sulfide [cytoplasm] | several | - | - | -
Heme transport via ABC system | ATP [cytoplasm] + H2O [cytoplasm] + Protoheme [extracellular] => ADP [cytoplasm] + H+ [cytoplasm] + Protoheme [cytoplasm] + phosphate [cytoplasm] | several | 3.6.3.41 | - | -
L-histidine reversible transport via proton symport | H+ [extracellular] + L-histidine [extracellular] <=> H+ [cytoplasm] + L-histidine [cytoplasm] | several | - | - | -
Hypoxanthine Transport | Hypoxanthine [extracellular] <=> Hypoxanthine [cytoplasm] | several | - | - | -
L-isoleucine reversible transport via proton symport | H+ [extracellular] + L-isoleucine [extracellular] <=> H+ [cytoplasm] + L-isoleucine [cytoplasm] | several | - | - | -
inosine transport in via proton symport, irreversible | H+ [extracellular] + Inosine [extracellular] => H+ [cytoplasm] + Inosine [cytoplasm] | several | - | - | -
L-leucine reversible transport via proton symport | H+ [extracellular] + L-leucine [extracellular] <=> H+ [cytoplasm] + L-leucine [cytoplasm] | several | - | - | -
L-lysine reversible transport via proton symport | H+ [extracellular] + L-lysine [extracellular] <=> H+ [cytoplasm] + L-lysine [cytoplasm] | several | - | - | -
L-lactate reversible transport in via proton symport irreversible | H+ [extracellular] + L-lactate [extracellular] => H+ [cytoplasm] + L-lactate [cytoplasm] | several | - | - | -
maltose transport via ABC system | ATP [cytoplasm] + H2O [cytoplasm] + Maltose [extracellular] => ADP [cytoplasm] + H+ [cytoplasm] + Maltose [cytoplasm] + phosphate [cytoplasm] | several | 3.6.3.19 | MHJ_RS01970 | -
maltose transport via PEP:Pyr PTS | Maltose [extracellular] + Phosphoenolpyruvate [cytoplasm] => Maltose 6-phosphate [cytoplasm] + Pyruvate [cytoplasm] | several | - | unknown genes and ptsP [MHJ_RS02510] | -
D-mannose transport via PEP:Pyr PTS | D-Mannose [extracellular] + Phosphoenolpyruvate [cytoplasm] => D-Mannose 6-phosphate [cytoplasm] + Pyruvate [cytoplasm] | several | - | unknown genes and ptsP [MHJ_RS02510] and unknown genes | -
L-methionyl-L-alanine transport via ABC system | ATP [cytoplasm] + H2O [cytoplasm] + L-methionyl-L-alanine [extracellular] => ADP [cytoplasm] + H+ [cytoplasm] + L-methionyl-L-alanine [cytoplasm] + phosphate [cytoplasm] | several | - | MHJ_RS02670 or MHJ_RS01135 or MHJ_RS01140 or MHJ_RS01155 | -
L-methionine reversible transport via proton symport | H+ [extracellular] + L-methionine [extracellular] <=> H+ [cytoplasm] + L-methionine [cytoplasm] | several | - | - | -
Menaquinone Secretion/ Uptake (Menaquinone 8) | Menaquinone 8 [cytoplasm] <=> Menaquinone 8 [extracellular] | several | - | - | -
mannitol transport via PEP:Pyr PTS | D-Mannitol [extracellular] + Phosphoenolpyruvate [cytoplasm] => D-Mannitol 1-phosphate [cytoplasm] + Pyruvate [cytoplasm] | several | - | unknown gene and ptsP [MHJ_RS02510] and unknown genes | -
manganese transport in via proton symport | H+ [extracellular] + Mn2+ [extracellular] => H+ [cytoplasm] + Mn2+ [cytoplasm] | several | - | - | -
Nicotinic acid transport by proton symport reversible | H+ [cytoplasm] + Nicotinate [cytoplasm] <=> H+ [extracellular] + Nicotinate [extracellular] | several | - | - | -
Nicotinamide transport by proton symport reversible | H+ [cytoplasm] + Nicotinamide [cytoplasm] <=> H+ [extracellular] + Nicotinamide [extracellular] | several | - | - | -
Transport of Ammonium ion | Ammonium [extracellular] <=> Ammonium [cytoplasm] | several | 3.2.1.18 | - | -
O2 transport in via diffusion | O2 [extracellular] => O2 [cytoplasm] | several | - | - | -
Octadecanoate transport via proton symport | H+ [extracellular] + octadecanoate (n-C18:0) [extracellular] => H+ [cytoplasm] + octadecanoate (n-C18:0) [cytoplasm] | several | - | - | -
orntithine reversible transport in via proton symport | H+ [extracellular] + Ornithine [extracellular] <=> H+ [cytoplasm] + Ornithine [cytoplasm] | several | - | - | -
Orotate Transporter | H+ [extracellular] + Orotate [extracellular] => H+ [cytoplasm] + Orotate [cytoplasm] | several | - | - | -
L-phenylalanine reversible transport via proton symport | H+ [extracellular] + L-phenylalanine [extracellular] <=> H+ [cytoplasm] + L-phenylalanine [cytoplasm] | several | - | - | -
phosphate transport via ABC system | ATP [cytoplasm] + H2O [cytoplasm] + phosphate [extracellular] => ADP [cytoplasm] + H+ [cytoplasm] + 2 phosphate [cytoplasm] | several | 3.6.3.27 | - | -
Pantothenate transport via ECF transporter | ATP [cytoplasm] + H2O [cytoplasm] + (R)-Pantothenate [extracellular] => ADP [cytoplasm] + H+ [cytoplasm] + phosphate [cytoplasm] + (R)-Pantothenate [cytoplasm] | several | - | - | -
L-Proline Reversible Transport via Proton Symport | H+ [extracellular] + L-proline [extracellular] <=> H+ [cytoplasm] + L-proline [cytoplasm] | several | - | - | -
Putrescine-ABC transport | ATP [cytoplasm] + H2O [cytoplasm] + Putrescine [extracellular] => ADP [cytoplasm] + H+ [cytoplasm] + phosphate [cytoplasm] + Putrescine [cytoplasm] | several | 3.6.3.31 | MHJ_RS02885 and unknown genes and MHJ_RS02880 and unknown gene and MHJ_RS02875 | -
Pyridoxamine transport via ECF transporter | ATP [cytoplasm] + H2O [cytoplasm] + Pyridoxamine [extracellular] => ADP [cytoplasm] + H+ [cytoplasm] + phosphate [cytoplasm] + Pyridoxamine [cytoplasm] | several | - | - | -
Pyridoxine transport via ECF transporter | ATP [cytoplasm] + H2O [cytoplasm] + Pyridoxine [extracellular] => ADP [cytoplasm] + H+ [cytoplasm] + phosphate [cytoplasm] + Pyridoxine [cytoplasm] | several | - | - | -
Pyridoxal transport via ECF transporter | ATP [cytoplasm] + H2O [cytoplasm] + Pyridoxal [extracellular] => ADP [cytoplasm] + H+ [cytoplasm] + phosphate [cytoplasm] + Pyridoxal [cytoplasm] | several | - | - | -
Ubiquinone-8 uptake via ABC transporter | ATP [cytoplasm] + H2O [cytoplasm] + Ubiquinone-8 [extracellular] => ADP [cytoplasm] + H+ [cytoplasm] + phosphate [cytoplasm] + Ubiquinone-8 [cytoplasm] | several | - | - | -
riboflavin transport in via proton symport reversible | H+ [extracellular] + Riboflavin [extracellular] <=> H+ [cytoplasm] + Riboflavin [cytoplasm] | several | - | - | -
salicin transport via PEP:Pyr PTS | Phosphoenolpyruvate [cytoplasm] + Salicin [extracellular] => Pyruvate [cytoplasm] + Salicin 6-phosphate [cytoplasm] | several | - | unknown genes and ptsP [MHJ_RS02510] and unknown gene | -
D sorbitol transport via PEPPyr PTS | Phosphoenolpyruvate [cytoplasm] + D-glucitol [extracellular] => Pyruvate [cytoplasm] + D-Sorbitol 6-phosphate [cytoplasm] | several | - | ptsP [MHJ_RS02510] and unknown genes | -
L-serine reversible transport via proton symport | H+ [extracellular] + L-serine [extracellular] <=> H+ [cytoplasm] + L-serine [cytoplasm] | several | - | - | -
Siroheme transport via ABC system | ATP [cytoplasm] + H2O [cytoplasm] + Siroheme [extracellular] => ADP [cytoplasm] + H+ [cytoplasm] + phosphate [cytoplasm] + Siroheme [cytoplasm] | several | - | - | -
sulfate transport in via proton symport | H+ [extracellular] + sulfate [extracellular] <=> H+ [cytoplasm] + sulfate [cytoplasm] | several | - | - | -
spermidine transport via ABC system | ATP [cytoplasm] + H2O [cytoplasm] + Spermidine [extracellular] => ADP [cytoplasm] + H+ [cytoplasm] + phosphate [cytoplasm] + Spermidine [cytoplasm] | several | 3.6.3.31 | unknown genes and MHJ_RS02885 and unknown gene and MHJ_RS02875 and MHJ_RS02880 | -
succinate transport via proton symport | H+ [extracellular] + Succinate [extracellular] <=> H+ [cytoplasm] + Succinate [cytoplasm] | several | - | - | -
sucrose transport via PEP:Pyr PTS | Phosphoenolpyruvate [cytoplasm] + Sucrose [extracellular] => Pyruvate [cytoplasm] + Sucrose 6-phosphate [cytoplasm] | several | 2.7.1.69 | unknown genes and ptsP [MHJ_RS02510] and unknown gene | -
Thymidine Transport in via Proton Symport Reversible | H+ [extracellular] + Thymidine [extracellular] <=> H+ [cytoplasm] + Thymidine [cytoplasm] | several | - | - | -
thiamine transport via ABC system | ATP [cytoplasm] + H2O [cytoplasm] + Thiamin [extracellular] => ADP [cytoplasm] + H+ [cytoplasm] + phosphate [cytoplasm] + Thiamin [cytoplasm] | several | - | - | -
L-threonine reversible transport via proton symport | H+ [extracellular] + L-threonine [extracellular] <=> H+ [cytoplasm] + L-threonine [cytoplasm] | several | - | - | -
trehalose transport via PEP:Pyr PTS | Phosphoenolpyruvate [cytoplasm] + Trehalose [extracellular] => Pyruvate [cytoplasm] + alpha,alpha-Trehalose 6-phosphate [cytoplasm] | several | 2.7.1.69 | ptsP [MHJ_RS02510] and unknown genes | -
L-tryptophan reversible transport via proton symport | H+ [extracellular] + L-tryptophan [extracellular] <=> H+ [cytoplasm] + L-tryptophan [cytoplasm] | several | - | - | -
L-tyrosine reversible transport via proton symport | H+ [extracellular] + L-tyrosine [extracellular] <=> H+ [cytoplasm] + L-tyrosine [cytoplasm] | several | - | - | -
uracil transport in via proton symport | H+ [extracellular] + uracil [extracellular] => H+ [cytoplasm] + uracil [cytoplasm] | several | - | - | -
L-valine reversible transport via proton symport | H+ [extracellular] + L-valine [extracellular] <=> H+ [cytoplasm] + L-valine [cytoplasm] | several | - | - | -
xanthine transport in via proton symport | H+ [extracellular] + Xanthine [extracellular] => H+ [cytoplasm] + Xanthine [cytoplasm] | several | - | - | -
D-xylose transport via ABC system | ATP [cytoplasm] + H2O [cytoplasm] + aldehydo-D-xylose [extracellular] => ADP [cytoplasm] + H+ [cytoplasm] + phosphate [cytoplasm] + aldehydo-D-xylose [cytoplasm] | several | - | p46 [MHJ_RS02725] and unknown genes | -
Diffusion | Pyridoxal 5-phosphate [extracellular] <=> Pyridoxal 5-phosphate [cytoplasm] | several | - | - | -
Active Transport | Citrate [extracellular] + H+ [extracellular] <=> Citrate [cytoplasm] + H+ [cytoplasm] | several | - | - | -
Free Diffusion | formaldehyde [extracellular] <=> formaldehyde [cytoplasm] | several | - | - | -
Major Facilitator(MFS) TCDB:2.A.1.14.6 | Chloride [extracellular] <=> Chloride [cytoplasm] | several | - | - | -
Folate Transport by ABCa11 | ATP [cytoplasm] + Folate [cytoplasm] + H2O [cytoplasm] => ADP [cytoplasm] + Folate [extracellular] + H+ [cytoplasm] + phosphate [cytoplasm] | several | - | 262719.5.277_27.peg or 262719.5.746_25.peg | -
Folate Transport via Proton Symport | Folate [extracellular] + H+ [extracellular] <=> Folate [cytoplasm] + H+ [cytoplasm] | several | - | - | -
potassium transport via uniport reversible (facilitated diffusion) | potassium [extracellular] <=> potassium [cytoplasm] | several | - | - | -
potassium proton antiporter irreversible | H+ [extracellular] + potassium [cytoplasm] => H+ [cytoplasm] + potassium [extracellular] | several | - | MHJ_RS02910 or MHJ_RS02905 | -
Zinc transport out via antiport | H+ [extracellular] + potassium [extracellular] + Zinc [cytoplasm] <=> H+ [cytoplasm] + potassium [cytoplasm] + Zinc [extracellular] | several | - | - | -
magnesium transport via ABC system | ATP [cytoplasm] + H2O [cytoplasm] + magnesium [extracellular] => ADP [cytoplasm] + H+ [cytoplasm] + magnesium [cytoplasm] + phosphate [cytoplasm] | several | 3.6.3.2 | - | -
magnesium transport in/out via permease (no H+) | magnesium [cytoplasm] <=> magnesium [extracellular] | several | - | mgtE [WP_044284681.1] | -
D-ribose transport out via ABC system | ATP [cytoplasm] + H2O [cytoplasm] + D-ribose [cytoplasm] => ADP [cytoplasm] + H+ [cytoplasm] + phosphate [cytoplasm] + D-ribose [extracellular] | several | - | unknown gene and MHJ_RS02730 and unknown gene and MHJ_RS03225 | -
D-ribose transport via ABC system | ATP [cytoplasm] + H2O [cytoplasm] + D-ribose [extracellular] => ADP [cytoplasm] + H+ [cytoplasm] + phosphate [cytoplasm] + D-ribose [cytoplasm] | several | 3.6.3.17 | unknown gene and MHJ_RS02730 and unknown gene and MHJ_RS03225 | -

Genes: MHJ_RS03250, MHJ_RS03040, ptsP, MHJ_RS01135, MHJ_RS02670, MHJ_RS01140, MHJ_RS01155, MHJ_RS01970, MHJ_RS00790, MHJ_RS00795, MHJ_RS02730, MHJ_RS03225, 262719.5.277_27.peg, 262719.5.746_25.peg, MHJ_RS01915, MHJ_RS02910, MHJ_RS02905, mgtE, MHJ_RS02885, MHJ_RS02880, MHJ_RS02875, p46